AGORA2 Bacillus atrophaeus Detrick 1: NAD metabolism
Organism: Bacillus atrophaeus Detrick 1
18 reactions and 24 genes.

1. L-aspartate oxidase (ASPO1), EC 1.4.3.16
   L-aspartate + Water + O2 -> Hydrogen peroxide + Ammonium + Oxaloacetate  (cytosol)
   Genes: WP_003325259.1 or BATRDET1_RS15395

2. L-aspartate oxidase (ASPO5), EC 1.4.3.16
   L-aspartate + Fumarate -> proton + Iminoaspartate + Succinate  (cytosol)

3. quinolinate synthase (QULNS), EC 4.1.99.-
   Dihydroxyacetone phosphate + Iminoaspartate -> 2 Water + hydrogenphosphate + quinolinate(2-)  (cytosol)
   Genes: 720556.3.3258.peg

4. Nicotinate-Nucleotide Diphosphorylase (Carboxylating) (NNDPR), EC 2.4.2.19
   2 proton + 5-Phospho-alpha-D-ribose 1-diphosphate + quinolinate(2-) -> Carbon dioxide + Nicotinate D-ribonucleotide + Diphosphate  (cytosol)
   Genes: 720556.3.3257.peg

5. Nicotinate-Nucleotide Adenylyltransferase (NNATr), EC 2.7.7.1, 2.7.7.18
   ATP + proton + Nicotinate D-ribonucleotide -> Deamino-NAD+ + Diphosphate  (cytosol)
   Genes: 720556.3.2599.peg

6. NAD synthase (nh3) (NADS1), EC 6.3.1.5, 6.3.5.1
   ATP + Deamino-NAD+ + Ammonium -> AMP + proton + Nicotinamide adenine dinucleotide + Diphosphate  (cytosol)
   Genes: 720556.3.374.peg

7. Nicotinate-nucleotide dimethylbenzimidazole phosphoribosyltransferase (NNDMBRT), EC 2.4.2.21
   5,6-Dimethylbenzimidazole + Nicotinate D-ribonucleotide -> N1-(5-Phospho-alpha-D-ribosyl)-5,6-dimethylbenzimidazole + proton + Nicotinate  (cytosol)

8. NAPRTase (NAPRT), EC 2.4.2.11
   proton + Nicotinate + 5-Phospho-alpha-D-ribose 1-diphosphate -> Nicotinate D-ribonucleotide + Diphosphate  (cytosol)
   Genes: WP_003327146.1 or BATRDET1_RS14405

9. Nicotinate D-Ribonucleotide Phosphohydrolase (NT5C), EC 3.1.3.-, 3.1.3.5
   Water + Nicotinate D-ribonucleotide -> Nicotinate D-ribonucleoside + hydrogenphosphate  (cytosol)
   Genes: BATRDET1_RS01375 or BATRDET1_RS08565

10. nucleotide phosphatase (NP1_r), EC 2.4.2.1
   proton + Nicotinate + alpha-D-Ribose 1-phosphate <-> Nicotinate D-ribonucleoside + hydrogenphosphate  (cytosol)
   Genes: (BATRDET1_RS11260 or BATRDET1_RS17300 or BATRDET1_RS19870) or (WP_003325570.1 or WP_003325759.1)

11. Nicotinamide-D-Ribonucleotide Amidohydrolase (r0527), EC 3.5.1.42
   Water + NMN <-> Ammonium + Nicotinate D-ribonucleotide  (cytosol)
   Genes: BATRDET1_RS17200 or WP_003327891.1

12. L-aspartate oxidase (ASPO6), EC 1.4.3.16
   L-aspartate + O2 -> Hydrogen peroxide + proton + Iminoaspartate  (cytosol)
   Genes: 720556.3.3256.peg

13. NAD Kinase (NADK), EC 2.7.1.23
   ATP + Nicotinamide adenine dinucleotide -> ADP + proton + Nicotinamide adenine dinucleotide phosphate  (cytosol)
   Genes: WP_003325075.1 or AAHT65_RS13110 or BATRDET1_RS05435

14. NAD kinase (dTTP) (NADK2), EC 2.7.1.23
   dTTP + Nicotinamide adenine dinucleotide -> dTDP + proton + Nicotinamide adenine dinucleotide phosphate  (cytosol)
   Genes: AAHT65_RS13110 or BATRDET1_RS05435 or WP_003325075.1

15. nicotinamide-nucleotide adenylyltransferase (NMNAT), EC 2.7.7.1, 2.7.7.18
   ATP + proton + NMN -> Nicotinamide adenine dinucleotide + Diphosphate  (cytosol)
   Genes: BATRDET1_RS12340

16. NMN phosphatase (NMNPH), EC 3.1.3.2
   ADP + proton + NMN -> ATP + N-Ribosylnicotinamide  (cytosol)
   Genes: BATRDET1_RS08000

17. Purine-Nucleoside Phosphorylase (PNP), EC 2.4.2.-, 2.4.2.1
   hydrogenphosphate + N-Ribosylnicotinamide <-> proton + Nicotinamide + alpha-D-Ribose 1-phosphate  (cytosol)
   Genes: (BATRDET1_RS11260 or BATRDET1_RS17300 or BATRDET1_RS19870) or BATRDET1_RS11260 or (WP_003325759.1 or WP_003325570.1)

18. nicotinamidase (NNAM), EC 3.5.1.19
   Water + Nicotinamide -> Nicotinate + Ammonium  (cytosol)
   Genes: BATRDET1_RS14410